Path2Models BMID000000141871: C5-Branched dibasic acid metabolism
Organism: Xenorhabdus bovienii (strain SS-2004)
5 reactions and 14 genes.
The model assigns no subsystems; reactions are grouped by the KEGG pathway of their KEGG reaction, so a group may be only a fragment of its pathway. Arrows are two-way because the pipeline did not curate directions.

1. R03898, EC 4.2.1.35
   H2O + citraconate(2-) ⇌ D-erythro-3-methylmalate(2-)  (intracellular)
   Genes: XBJ1_1452 or XBJ1_1453

2. (2R,3S)-3-methylmalate:NAD+ oxidoreductase, EC 1.1.1.85, 1.1.1.n5
   NADH(2-) + CO(2) + 2-oxobutanoate ⇌ D-erythro-3-methylmalate(2-) + NAD(+)  (intracellular)
   Genes: XBJ1_3494

3. (R)-2-Methylmalate hydro-lyase, EC 4.2.1.35
   H2O + citraconate(2-) ⇌ D-citramalate(2-)  (intracellular)
   Genes: XBJ1_1452 or XBJ1_1453

4. pyruvate:pyruvate acetaldehydetransferase (decarboxylating), EC 2.2.1.6, 4.1.3.18
   H(+) + 2 pyruvate ⇌ CO(2) + 2-acetyllactate  (intracellular)
   Genes: XBJ1_3487 or XBJ1_3488 or XBJ1_4194 or XBJ1_4195 or MetaCyc_GHLH_3483_MONOMER or MetaCyc_GHLH_3484_MONOMER or MetaCyc_GHLH_3894_MONOMER or MetaCyc_GHLH_4189_MONOMER or MetaCyc_GHLH_4190_MONOMER

5. Itaconate:CoA ligase (ADP-forming), EC 6.2.1.5
   CoA + itaconate(2-) + ATP ⇌ itaconyl-CoA(5-) + ADP + phosphate  (intracellular)
   Genes: XBJ1_1054 or XBJ1_1055

Genes: XBJ1_1452, XBJ1_1453, XBJ1_3494, XBJ1_3487, XBJ1_3488, XBJ1_4194, XBJ1_4195, MetaCyc_GHLH_3483_MONOMER, MetaCyc_GHLH_3484_MONOMER, MetaCyc_GHLH_3894_MONOMER, MetaCyc_GHLH_4189_MONOMER, MetaCyc_GHLH_4190_MONOMER, XBJ1_1054, XBJ1_1055